Alanine, aspartate and glutamate metabolism in Acetobacter pasteurianus (strain NBRC 3283 / LMG 1513 / CCTM 1153)
Subsystem of Path2Models BMID000000141044, a genome-scale metabolic model of Acetobacter pasteurianus (strain NBRC 3283 / LMG 1513 / CCTM 1153). It holds 27 reactions and 50 genes.
The model assigns no subsystems; reactions are grouped by the KEGG pathway of their KEGG reaction, so a group may be only a fragment of its pathway. Arrows are two-way because the pipeline did not curate directions.

1. 5-phosphoribosylamine:diphosphate phospho-alpha-D-ribosyltransferase (glutamate-amidating), EC 2.4.2.14
   H2O + L-glutamine zwitterion + 5-phosphoribosyl diphosphate <-> diphosphate(3-) + 5-phosphonato-D-ribosylaminium(1-) + L-glutamate  (intracellular)
   Genes: APA01_24520 or MetaCyc_GI0T_2458_MONOMER

2. hydrogen-carbonate:L-glutamine amido-ligase (ADP-forming, carbamate-phosphorylating), EC 6.3.5.5
   H2O + 2 ATP + L-glutamine zwitterion + bicarbonate <-> 2 H(+) + carbamoyl phosphate(2-) + 2 ADP + L-glutamate + phosphate  (intracellular)
   Genes: APA01_09870 or APA01_09880 or MetaCyc_GI0T_989_MONOMER or MetaCyc_GI0T_990_MONOMER

3. carbamoyl-phosphate:L-aspartate carbamoyltransferase, EC 2.1.3.2
   H(+) + N-carbamoyl-L-aspartate(2-) + phosphate <-> carbamoyl phosphate(2-) + L-aspartate(1-)  (intracellular)
   Genes: APA01_07610 or MetaCyc_GI0T_761_MONOMER

4. IMP:L-aspartate ligase (GDP-forming), EC 6.3.4.4
   H(+) + IMP(2-) + L-aspartate(1-) + GTP <-> 2 H(+) + GDP(2-) + N(6)-(1,2-dicarboxylatoethyl)-AMP(4-) + phosphate  (intracellular)
   Genes: APA01_03160 or MetaCyc_GI0T_316_MONOMER

5. N6-(1,2-dicarboxyethyl)AMP AMP-lyase (fumarate-forming), EC 4.3.2.2
   AMP + fumarate(2-) <-> N(6)-(1,2-dicarboxylatoethyl)-AMP(4-)  (intracellular)
   Genes: APA01_12070 or MetaCyc_GI0T_1209_MONOMER

6. L-aspartate:L-glutamine amido-ligase (AMP-forming), EC 6.3.5.4
   H2O + ATP + L-glutamine zwitterion + L-aspartate(1-) <-> H(+) + diphosphate(3-) + AMP + L-asparagine zwitterion + L-glutamate  (intracellular)
   Genes: APA01_17360 or APA01_15480 or APA01_19810 or APA01_19820 or APA01_21620 or MetaCyc_GI0T_1738_MONOMER

7. L-Asparagine amidohydrolase, EC 3.5.1.1, 3.5.1.38, 3.5.5.4
   NH4(+) + L-aspartate(1-) <-> L-asparagine zwitterion + H2O  (intracellular)
   Genes: APA01_15480 or APA01_17360 or MetaCyc_GI0T_1550_MONOMER

8. L-aspartate:ammonia ligase (AMP-forming), EC 6.3.1.1, 6.3.5.4
   H(+) + diphosphate(3-) + AMP + L-asparagine zwitterion <-> NH4(+) + ATP + L-aspartate(1-)  (intracellular)
   Genes: APA01_15480 or APA01_17360 or MetaCyc_GI0T_1738_MONOMER

9. L-aspartate 4-carboxy-lyase (L-alanine-forming), EC 4.1.1.12
   H(+) + L-aspartate(1-) <-> CO(2) + L-alanine zwitterion  (intracellular)
   Genes: APA01_04430 or APA01_15490

10. 4-aminobutyrate transaminase (pyruvate dependent), EC 2.6.1.-, 2.6.1.96
   4-oxobutanoate + L-alanine zwitterion <-> 4-aminobutanoate + pyruvate  (intracellular)
   Genes: APA01_25330

11. 4-aminobutanoate:2-oxoglutarate aminotransferase, EC 2.6.1.19
   4-oxobutanoate + L-glutamate <-> 4-aminobutanoate + 2-oxoglutarate  (intracellular)
   Genes: APA01_25330 or MetaCyc_GI0T_2538_MONOMER

12. L-Aspartate:2-oxoglutarate aminotransferase, EC 2.6.1.1
   oxaloacetate + L-glutamate <-> 2-oxoglutarate + L-aspartate(1-)  (intracellular)
   Genes: APA01_19530 or APA01_19540 or APA01_20750 or MetaCyc_GI0T_443_MONOMER or MetaCyc_GI0T_1551_MONOMER or MetaCyc_GI0T_1955_MONOMER or MetaCyc_GI0T_1956_MONOMER or MetaCyc_GI0T_2077_MONOMER

13. L-Glutamate:NADP+ oxidoreductase (transaminating), EC 1.4.1.13
   H(+) + 2-oxoglutarate + L-glutamine zwitterion + NADPH <-> NADP(+) + 2 L-glutamate  (intracellular)
   Genes: APA01_19810 or APA01_19820 or APA01_21620 or APA01_19530 or APA01_19540 or APA01_20750 or APA01_17360 or MetaCyc_GI0T_1476_MONOMER or MetaCyc_GI0T_1983_MONOMER

14. L-glutamate:NAD+ oxidoreductase (transaminating), EC 1.4.1.14
   H(+) + NADH(2-) + 2-oxoglutarate + L-glutamine zwitterion <-> NAD(+) + 2 L-glutamate  (intracellular)
   Genes: APA01_19810 or APA01_19820 or APA01_21620 or APA01_19530 or APA01_19540 or APA01_20750 or APA01_17360

15. L-Glutamate:ammonia ligase (ADP-forming), EC 6.3.1.2
   H(+) + L-glutamine zwitterion + ADP + phosphate <-> NH4(+) + ATP + L-glutamate  (intracellular)
   Genes: APA01_06310 or MetaCyc_GI0T_631_MONOMER

16. (S)-1-pyrroline-5-carboxylate:NAD+ oxidoreductase, EC 1.5.1.-, 1.5.1.12
   2 H2O + (S)-1-pyrroline-5-carboxylate + NAD(+) <-> H(+) + NADH(2-) + L-glutamate  (intracellular)
   Genes: APA01_07050

17. (S)-1-pyrroline-5-carboxylate:NADP+ oxidoreductase, EC 1.5.1.12
   2 H2O + (S)-1-pyrroline-5-carboxylate + NADP(+) <-> H(+) + NADPH + L-glutamate  (intracellular)
   Genes: APA01_07050 or MetaCyc_GI0T_705_MONOMER

18. L-glutamine:D-fructose-6-phosphate isomerase (deaminating), EC 2.6.1.16
   L-glutamine zwitterion + beta-D-fructofuranose 6-phosphate(2-) <-> 2-ammonio-2-deoxy-D-glucopyranose 6-phosphate(1-) + L-glutamate  (intracellular)
   Genes: APA01_16160 or MetaCyc_GI0T_1618_MONOMER

19. L-Glutamine amidohydrolase, EC 1.4.1.13, 1.4.7.1, 3.5.1.2, 3.5.1.38, 4.3.3.6, 6.3.5.4, 6.3.5.5
   H2O + L-glutamine zwitterion <-> NH4(+) + L-glutamate  (intracellular)
   Genes: APA01_06310 or MetaCyc_GI0T_989_MONOMER or MetaCyc_GI0T_990_MONOMER or MetaCyc_GI0T_1476_MONOMER or MetaCyc_GI0T_1738_MONOMER or MetaCyc_GI0T_1983_MONOMER

20. L-glutamate:NAD+ oxidoreductase (deaminating), EC 1.4.1.2, 1.4.1.3, 1.4.1.4
   H2O + NAD(+) + L-glutamate <-> H(+) + NADH(2-) + NH4(+) + 2-oxoglutarate  (intracellular)
   Genes: APA01_19530 or APA01_19540 or APA01_19810 or APA01_19820 or APA01_20750 or APA01_21620

21. L-Glutamate:NADP+ oxidoreductase (deaminating), EC 1.4.1.13, 1.4.1.2, 1.4.1.3, 1.4.1.4
   H2O + NADP(+) + L-glutamate <-> H(+) + NH4(+) + 2-oxoglutarate + NADPH  (intracellular)
   Genes: APA01_19530 or APA01_19540 or APA01_19810 or APA01_19820 or APA01_20750 or APA01_21620 or MetaCyc_GI0T_1476_MONOMER or MetaCyc_GI0T_1983_MONOMER

22. L-Alanine:2-oxoglutarate aminotransferase, EC 2.6.1.2
   pyruvate + L-glutamate <-> 2-oxoglutarate + L-alanine zwitterion  (intracellular)
   Genes: APA01_19530 or APA01_19540 or APA01_20750

23. Carbon-dioxide:ammonia ligase (ADP-forming,carbamate-phosphorylating), EC 6.3.4.16
   3 H(+) + carbamoyl phosphate(2-) + 2 ADP + phosphate <-> CO(2) + NH4(+) + H2O + 2 ATP  (intracellular)
   Genes: MetaCyc_GI0T_989_MONOMER or MetaCyc_GI0T_990_MONOMER

24. Succinate-semialdehyde:NAD+ oxidoreductase, EC 1.2.1.16, 1.2.1.24
   2 H(+) + NADH(2-) + succinate(2-) <-> 4-oxobutanoate + H2O + NAD(+)  (intracellular)
   Genes: APA01_00240 or APA01_13150 or APA01_20540 or APA01_22400 or APA01_40440 or MetaCyc_GI0T_1744_MONOMER

25. Succinate-semialdehyde:NADP+ oxidoreductase, EC 1.2.1.16, 1.2.1.79
   2 H(+) + succinate(2-) + NADPH <-> 4-oxobutanoate + H2O + NADP(+)  (intracellular)
   Genes: APA01_00240 or APA01_13150 or APA01_20540 or APA01_22400 or APA01_40440 or MetaCyc_GI0T_2056_MONOMER

26. L-Citrulline:L-aspartate ligase (AMP-forming), EC 6.3.4.5
   H(+) + diphosphate(3-) + AMP + (N(omega)-L-arginino)succinate(1-) <-> L-citrulline zwitterion + ATP + L-aspartate(1-)  (intracellular)
   Genes: APA01_14980 or MetaCyc_GI0T_1500_MONOMER

27. 2-(Nomega-L-arginino)succinate arginine-lyase (fumarate-forming), EC 4.3.2.1
   L-argininium(1+) + fumarate(2-) <-> (N(omega)-L-arginino)succinate(1-)  (intracellular)
   Genes: APA01_08650 or MetaCyc_GI0T_865_MONOMER

Genes: APA01_24520, MetaCyc_GI0T_2458_MONOMER, APA01_12070, MetaCyc_GI0T_1209_MONOMER, APA01_03160, MetaCyc_GI0T_316_MONOMER, APA01_09870, APA01_09880, MetaCyc_GI0T_989_MONOMER, MetaCyc_GI0T_990_MONOMER, APA01_07610, MetaCyc_GI0T_761_MONOMER, APA01_17360, APA01_15480, APA01_19810, APA01_19820, APA01_21620, MetaCyc_GI0T_1738_MONOMER, APA01_04430, APA01_15490, MetaCyc_GI0T_1550_MONOMER, APA01_19530, APA01_19540, APA01_20750, MetaCyc_GI0T_443_MONOMER, MetaCyc_GI0T_1551_MONOMER, MetaCyc_GI0T_1955_MONOMER, MetaCyc_GI0T_1956_MONOMER, MetaCyc_GI0T_2077_MONOMER, APA01_14980, MetaCyc_GI0T_1500_MONOMER, APA01_08650, MetaCyc_GI0T_865_MONOMER, APA01_00240, APA01_13150, APA01_20540, APA01_22400, APA01_40440, MetaCyc_GI0T_1744_MONOMER, MetaCyc_GI0T_2056_MONOMER, MetaCyc_GI0T_1476_MONOMER, MetaCyc_GI0T_1983_MONOMER, APA01_25330, MetaCyc_GI0T_2538_MONOMER, APA01_06310, MetaCyc_GI0T_631_MONOMER, APA01_07050, MetaCyc_GI0T_705_MONOMER, APA01_16160, MetaCyc_GI0T_1618_MONOMER